# Monobactam biosynthesis - Halomonas sp. MS1
KEGG pathway hams00261
Organism: Halomonas sp. MS1 (Prokaryotes > Bacteria > other Gammaproteobacteria > Halomonas)
The steps and any description are KEGG's general ones. This genome's genes are matched to them by orthology.
Only part of this genome's gene assignments is listed here.
Class: Metabolism > Biosynthesis of other secondary metabolites

Reactions
* Sulfate => Adenylyl sulfate. ATP + Sulfate <=> Diphosphate + Adenylyl sulfate (R00529, EC 2.7.7.4). Catalysed by bifunctional enzyme CysN/CysC: cysN (NF683_20675); sulfate adenylyltransferase subunit 1: cysN (NF683_20020); sulfate adenylyltransferase subunit 2: cysD (NF683_20025), cysD (NF683_20680).
* (2S,4S)-4-Hydroxy-2,3,4,5-tetrahydrodipicolinate => 2,3,4,5-Tetrahydrodipicolinate. 2,3,4,5-Tetrahydrodipicolinate + NAD+ + H2O <=> (2S,4S)-4-Hydroxy-2,3,4,5-tetrahydrodipicolinate + NADH + H+ (R04198, EC 1.17.1.8). Catalysed by 4-hydroxy-tetrahydrodipicolinate reductase: dapB (NF683_08815).
* (2S,4S)-4-Hydroxy-2,3,4,5-tetrahydrodipicolinate => 2,3,4,5-Tetrahydrodipicolinate. 2,3,4,5-Tetrahydrodipicolinate + NADP+ + H2O <=> (2S,4S)-4-Hydroxy-2,3,4,5-tetrahydrodipicolinate + NADPH + H+ (R04199, EC 1.17.1.8). Catalysed by 4-hydroxy-tetrahydrodipicolinate reductase: dapB.

Other genes on the map
* asd (NF683_16030): aspartate-semialdehyde dehydrogenase [K00133; EC 1.2.1.11]
